One subsystem of AGORA2 Bacillus atrophaeus 1013 2, a genome-scale metabolic model of Bacillus atrophaeus 1013 2, version 2.01: 21 reactions and 39 genes.

reaction | equation | compartment | EC | gene rule | PMID
Allulose 6-phosphate epimerase | Allulose 6-phosphate ⇌ D-Fructose 6-phosphate | cytosol | 5.1.3, 5.1.3.- | BATR132_RS14660 | -
ADP:D-fructose-6-phosphate 1-phosphotransferase | ADP + D-Fructose 6-phosphate ⇌ AMP + D-Fructose 1,6-bisphosphate + H+ | cytosol | - | BATR132_RS16500 or WP_003326663.1 | -
ITP:D-fructose-6-phosphate 1-phosphotransferase | D-Fructose 6-phosphate + ITP(3-) ⇌ D-Fructose 1,6-bisphosphate + H+ + IDP(3-) | cytosol | - | BATR132_RS06475 or WP_003328098.1 or BATR132_RS06480 or BATR132_RS01805 | -
mannitol-1-phosphate 5-dehydrogenase | D-Mannitol 1-phosphate + NAD+ ⇌ D-Fructose 6-phosphate + H+ + NADH | cytosol | 1.1.1.17 | (BATR132_RS10955 or WP_004430325.1) or (WP_004430325.1 or BATR132_RS10955) | -
Mannose-6-Phosphate Isomerase | D-Mannose 6-phosphate ⇌ D-Fructose 6-phosphate | cytosol | 5.3.1.8 | (BATR132_RS16420 or BATR132_RS14180 or WP_003326683.1) or WP_003328226.1 | -
UTP:D-Fructose-6-Phosphate 1-Phosphotransferase | D-Fructose 6-phosphate + UTP → D-Fructose 1,6-bisphosphate + H+ + UDP | cytosol | - | BATR132_RS01805 or BATR132_RS06475 or BATR132_RS06480 or WP_003328098.1 | -
ATP:erythritol 4-phosphotransferase | ATP + Erythritol ⇌ ADP + D-Erythritol 4-phosphate | cytosol | - | WP_003327832.1 or BATR132_RS04600 | -
Fructose-2, 6-Bisphosphate 2-Phosphatase | beta-D-fructofuranose 2,6-bisphosphate(4-) + H2O → D-Fructose 6-phosphate + phosphate | cytosol | 3.1.3.46 | BATR132_RS04655 or BATR132_RS18225 | -
Fucokinase | ATP + L-fucose → ADP + L-Fucose 1-phosphate + H+ | cytosol | 2.7.1.52 | WP_003327237.1 or BATR132_RS11800 | -
Alpha-galactosidase (EC 3.2.1.22) | H2O + mannotriose (beta-1,4) ⇌ D-Galactose + Melibiose | cytosol | 3.2.1.22 | BATR132_RS19075 | -
L-rhamnose isomerase | L-Rhamnose ⇌ L-Rhamnulose | cytosol | 5.3.1.14 | (BATR132_RS14470 or WP_004429946.1) or (WP_004429946.1 or BATR132_RS14470) | -
rhamnulokinase | ATP + L-Rhamnulose → ADP + H+ + L-Rhamnulose 1-phosphate | cytosol | 2.7.1.5 | BATR132_RS14460 or WP_004429941.1 | -
Rhamnulose-1-phosphate aldolase | L-Rhamnulose 1-phosphate ⇌ Dihydroxyacetone phosphate + (S)-lactaldehyde | cytosol | 4.1.2.19 | BATR132_RS14450 and BATR132_RS14450 | -
D-Fructose 1-Phosphate D-Glyceraldehyde-3-Phosphate-Lyase | D-Fructose 1-phosphate ⇌ Dihydroxyacetone phosphate + D-Glyceraldehyde | cytosol | 4.1.2.13 | BATR132_RS05860 or BATR132_RS07295 | -
Triokinase | ATP + D-Glyceraldehyde → ADP + Glyceraldehyde 3-phosphate + H+ | cytosol | 2.7.1.28 | BATR132_RS08650 or WP_013390707.1 or BATR132_RS07155 | -
D-Sorbitol Dehydrogenase (D-Fructose Producing) | NAD+ + D-glucitol → D-Fructose + H+ + NADH | cytosol | 1.1.1.14, 1.1.1.15 | BATR132_RS08465 or BATR132_RS18525 or WP_003328517.1 | -
Hexokinase (D-Fructose:ATP) | ATP + D-Fructose → ADP + D-Fructose 6-phosphate + H+ | cytosol | 2.7.1.1, 2.7.1.4 | - | -
Ketohexokinase | ATP + D-Fructose → ADP + D-Fructose 1-phosphate + H+ | cytosol | 2.7.1.3 | BATR132_RS01345 | -
xylose isomerase | D-glucose ⇌ D-Fructose | cytosol | 5.3.1.5 | WP_003328038.1 or (BATR132_RS14365 or AAHT65_RS01490) | -
salicylaldehyde:NAD+ oxidoreductase | H2O + NAD+ + Salicylaldehyde ⇌ 2 H+ + NADH + Salicylic acid, o-Hydroxybenzoic acid | cytosol | - | BATR132_RS12995 or WP_003328886.1 | -
UTP:D-Tagatose 6-phosphate 1-phosphotransferase | D-Tagatose 6-phosphate + UTP ⇌ H+ + D-Tagatose 1,6-biphosphate + UDP | cytosol | - | BATR132_RS01805 or BATR132_RS06475 or WP_003328098.1 or BATR132_RS06480 | -

Genes: BATR132_RS16500, WP_003326663.1, BATR132_RS14660, WP_003327832.1, BATR132_RS04600, BATR132_RS05860, BATR132_RS07295, BATR132_RS04655, BATR132_RS18225, WP_003327237.1, BATR132_RS11800, BATR132_RS06475, WP_003328098.1, BATR132_RS06480, BATR132_RS01805, BATR132_RS01345, BATR132_RS10955, WP_004430325.1, BATR132_RS16420, BATR132_RS14180, WP_003326683.1, WP_003328226.1, BATR132_RS19075, BATR132_RS14470, WP_004429946.1, BATR132_RS14460, WP_004429941.1, BATR132_RS14450, BATR132_RS08465, BATR132_RS18525, WP_003328517.1, BATR132_RS12995, WP_003328886.1, BATR132_RS08650, WP_013390707.1, BATR132_RS07155, WP_003328038.1, BATR132_RS14365, AAHT65_RS01490

Subsystem: Fructose and mannose metabolism